One subsystem of AGORA2 Escherichia coli MS 69 1, a genome-scale metabolic model of Escherichia coli MS 69 1, version 2.01: 29 reactions and 52 genes.

reaction | equation | compartment | EC | gene rule | PMID
alpha-D-mannosyl-3-phosphoglycerate phosphohydrolase | 2-(alpha-D-Mannosyl)-3-phosphoglycerate + H2O <-> H+ + 2(alpha-D-Mannosyl)-D-glycerate + phosphate | cytosol | - | WP_000213425.1 | -
D-Fructose 2-phosphate phosphatase | beta-D-Fructose 2-phosphate + H2O <-> D-Fructose + H+ + phosphate | cytosol | - | WP_001309561.1 | -
Hexokinase (D-Fructose:ATP) | ATP + D-Fructose -> ADP + D-Fructose 6-phosphate + H+ | cytosol | 2.7.1.1, 2.7.1.4 | - | -
ADP:D-fructose-6-phosphate 1-phosphotransferase | ADP + D-Fructose 6-phosphate <-> AMP + D-Fructose 1,6-bisphosphate + H+ | cytosol | - | WP_000621645.1 or HMPREF9534_RS15500 or WP_001551941.1 | -
mannitol-1-phosphate 5-dehydrogenase | D-Mannitol 1-phosphate + NAD+ <-> D-Fructose 6-phosphate + H+ + NADH | cytosol | 1.1.1.17 | (HMPREF9534_RS21050 or WP_000645420.1) or (HMPREF9534_RS21050 or WP_000645420.1) | -
Mannose-6-Phosphate Isomerase | D-Mannose 6-phosphate <-> D-Fructose 6-phosphate | cytosol | 5.3.1.8 | HMPREF9534_RS14460 or WP_001170677.1 or HMPREF9534_RS01975 | -
sorbitol-6-phosphate dehydrogenase | NAD+ + D-Sorbitol 6-phosphate <-> D-Fructose 6-phosphate + H+ + NADH | cytosol | 1.1.1.140 | (WP_001195413.1 or HMPREF9534_RS13625 or HMPREF9534_RS01375) or (HMPREF9534_RS13625 or HMPREF9534_RS01375 or WP_001195413.1) | -
Ketohexokinase | ATP + D-Fructose -> ADP + D-Fructose 1-phosphate + H+ | cytosol | 2.7.1.3 | HMPREF9534_RS13065 | -
D-Fructose 1-Phosphate D-Glyceraldehyde-3-Phosphate-Lyase | D-Fructose 1-phosphate <-> Dihydroxyacetone phosphate + D-Glyceraldehyde | cytosol | 4.1.2.13 | HMPREF9534_RS00795 or WP_000440775.1 | -
L-fuculose 1-phosphate aldolase | L-Fuculose 1-phosphate <-> Dihydroxyacetone phosphate + (S)-lactaldehyde | cytosol | 4.1.2.17 | HMPREF9534_RS00110 or HMPREF9534_RS12595 | -
Rhamnulose-1-phosphate aldolase | L-Rhamnulose 1-phosphate <-> Dihydroxyacetone phosphate + (S)-lactaldehyde | cytosol | 4.1.2.19 | HMPREF9534_RS08365 or WP_001179753.1 | -
Triokinase | ATP + D-Glyceraldehyde -> ADP + Glyceraldehyde 3-phosphate + H+ | cytosol | 2.7.1.28 | WP_001328164.1 or HMPREF9534_RS17010 | -
xylose isomerase | D-glucose <-> D-Fructose | cytosol | 5.3.1.5 | (HMPREF9534_RS17265 or WP_001149573.1) or (WP_000789997.1 or HMPREF9534_RS13600) | -
ATP:erythritol 4-phosphotransferase | ATP + Erythritol <-> ADP + D-Erythritol 4-phosphate | cytosol | - | WP_000136788.1 or HMPREF9534_RS10735 | -
Fructose-2, 6-Bisphosphate 2-Phosphatase | beta-D-fructofuranose 2,6-bisphosphate(4-) + H2O -> D-Fructose 6-phosphate + phosphate | cytosol | 3.1.3.46 | HMPREF9534_RS08705 or HMPREF9534_RS19170 | -
L-fucose isomerase | L-fucose <-> L-fuculose | cytosol | 5.3.1.25 | WP_000724157.1 or HMPREF9534_RS00120 | -
L-fuculokinase | ATP + L-fuculose -> ADP + L-Fuculose 1-phosphate + H+ | cytosol | 2.7.1.51 | WP_000808347.1 or HMPREF9534_RS00125 | -
Fucokinase | ATP + L-fucose -> ADP + L-Fucose 1-phosphate + H+ | cytosol | 2.7.1.52 | WP_000091263.1 or HMPREF9534_RS15020 | -
Hexokinase (D-Mannose:ATP) | ATP + D-Mannose -> ADP + H+ + D-Mannose 6-phosphate | cytosol | 2.7.1.1, 2.7.1.7 | - | -
Phosphomannomutase | D-Mannose 1-phosphate <-> D-Mannose 6-phosphate | cytosol | 5.4.2.8 | HMPREF9534_RS14455 | -
Mannose-1-Phosphate Guanylyltransferase (GDP) | GDP + H+ + D-Mannose 1-phosphate -> GDP-alpha-D-mannose(2-) + phosphate | cytosol | 2.7.7.22 | HMPREF9534_RS14460 or HMPREF9534_RS14460 | -
GDP-D-Mannose Dehydratase | GDP-alpha-D-mannose(2-) -> GDP-4-dehydro-6-deoxy-alpha-D-mannose(2-) + H2O | cytosol | 4.2.1.47 | HMPREF9534_RS14480 or WP_000048190.1 | -
GDP-L-Fucose Synthase | GDP-4-dehydro-6-deoxy-alpha-D-mannose(2-) + H+ + NADPH -> GDP-L-fucose(2-) + NADP+ | cytosol | 1.1.1.271 | HMPREF9534_RS14475 | -
Alpha-galactosidase (EC 3.2.1.22) | H2O + mannotriose (beta-1,4) <-> D-Galactose + Melibiose | cytosol | 3.2.1.22 | HMPREF9534_RS13165 | -
mannitol 1 phosphatase | H2O + D-Mannitol 1-phosphate -> D-Mannitol + phosphate | cytosol | - | HMPREF9534_RS09960 | -
L-rhamnose isomerase | L-Rhamnose <-> L-Rhamnulose | cytosol | 5.3.1.14 | (WP_001328546.1 or HMPREF9534_RS08360) or (HMPREF9534_RS08360 or WP_001328546.1) | -
rhamnulokinase | ATP + L-Rhamnulose -> ADP + H+ + L-Rhamnulose 1-phosphate | cytosol | 2.7.1.5 | HMPREF9534_RS08355 or WP_000144085.1 | -
salicylaldehyde:NAD+ oxidoreductase | H2O + NAD+ + Salicylaldehyde <-> 2 H+ + NADH + Salicylic acid, o-Hydroxybenzoic acid | cytosol | - | WP_000799956.1 or HMPREF9534_RS20985 or WP_001289165.1 | -
L-sorbose 1-phosphate reductase | NADPH + L-Sorbose 1-phosphate <-> NADP+ + D-Sorbitol 6-phosphate | cytosol | 1.1.1.- | HMPREF9534_RS13650 or WP_000853164.1 or WP_000858557.1 | -

Subsystem: Fructose and mannose metabolism